AGORA2 Staphylococcus aureus M0250: Reactions with no subsystem
Organism: Staphylococcus aureus M0250
13 reactions and 19 genes.

reaction | equation | compartment | EC | gene rule | PMID
ATPS4: ATP synthase (four protons for one ATP) | ADP [cytosol] + 4 H+ [extracellular space] + phosphate [cytosol] => ATP [cytosol] + H2O [cytosol] + 3 H+ [cytosol] | several | 3.6.3.14 | UGK_RS05945 and unknown genes and UGK_RS05955 and UGK_RS05940 and UGK_RS05950 and UGK_RS05960 | -
CYTBD: cytochrome oxidase bd (ubiquinol-8: 2 protons) | 2 H+ [cytosol] + 0.5 O2 [cytosol] + Ubiquinol-8 [cytosol] => H2O [cytosol] + 2 H+ [extracellular space] + Ubiquinone-8 [cytosol] | several | 1.10.3.14 | 1158518.3.1966.peg or 1158518.3.1967.peg | -
HYD1: hydrogenase (ubiquinone-8: 2 protons) | Hydrogen [cytosol] + 2 H+ [cytosol] + Ubiquinone-8 [cytosol] => 2 H+ [extracellular space] + Ubiquinol-8 [cytosol] | several | 1.12.99.6 | unknown genes and UGK_RS14060 and unknown gene | -
NADH5: NADH dehydrogenase (ubiquinone-8 ) | H+ + NADH + Ubiquinone-8 => NAD+ + Ubiquinol-8 | cytosol | 1.6.5.3 | (UGK_RS13355 or UGK_RS13340) or UGK_RS10970 | -
NO3R1: Nitrate reductase (Ubiquinol-8) | 2 H+ [cytosol] + Nitrate [cytosol] + Ubiquinol-8 [cytosol] => H2O [cytosol] + 2 H+ [extracellular space] + Nitrite [cytosol] + Ubiquinone-8 [cytosol] | several | 1.7.99.4 | 1158518.3.629_3.peg or 1158518.3.630_4.peg or 1158518.3.631_2.peg or 1158518.3.632_1.peg | -
CYOmq: Cytochrome oxidase, proton pump (Menaquinol) | 4 H+ [cytosol] + Menaquinol 8 [cytosol] + 0.5 O2 [cytosol] => H2O [cytosol] + 4 H+ [extracellular space] + Menaquinone 8 [cytosol] | several | 1.10.3.12 | 1158518.3.1938_10.peg or 1158518.3.1939_9.peg or 1158518.3.1940_11.peg or 1158518.3.1941_12.peg | -
NADH10: NADH dehydrogenase (menaquinone-8 & 0 protons) | H+ + Menaquinone 8 + NADH => Menaquinol 8 + NAD+ | cytosol | 1.6.5.3 | (UGK_RS13340 or UGK_RS13355) or UGK_RS10970 | -
CYTBD2: cytochrome oxidase bd (menaquinol-8: 2 protons) | 2 H+ [cytosol] + Menaquinol 8 [cytosol] + 0.5 O2 [cytosol] => H2O [cytosol] + 2 H+ [extracellular space] + Menaquinone 8 [cytosol] | several | 1.10.3.12 | 1158518.3.1966.peg or 1158518.3.1967.peg | -
bio1 | 0.0079397 10-Formyltetrahydrofolate + 0.0079397 2-Demethylmenaquinone 8 + 0.0079397 5-Methyltetrahydrofolate + 0.0079397 acyl carrier protein + 0.0018061 Peptidoglycan polymer (n subunits) + 0.0079397 Adenosylcobalamin + 0.0018061 Anteisoheptadecanoyllipoteichoic acid (n=24), linked, unsubstituted + 0.0018061 Anteisoheptadecanoyllipoteichoic acid (n=24), linked, N-acetyl-D-glucosamine + 0.0018061 Anteisoheptadecanoyllipoteichoic acid (n=24), linked, D-alanine substituted + 0.0018061 Anteisoheptadecanoyllipoteichoic acid (n=24), linked, glucose substituted + 0.26756 L-alanine + 0.0079397 S-Adenosyl-L-methionine + 0.1934 L-arginine + 0.14833 L-asparagine + 0.14833 L-aspartate + 41.2914 ATP + 0.0079397 calcium(2+) + 0.0079397 Chloride + 0.0085871 cardiolipin (tetraoctadecanoyl, n-C18:0) + 0.0085871 cardiolipin (14-methyl-hexadecanoyl, anteiso-C17) + 0.0085871 cardiolipin (15-methyl-hexadecanoyl, iso-C17) + 0.0079397 CoA + 0.0079397 Co2+ + 0.026124 CTP + 0.0079397 Cu2+ + 0.056954 L-cysteine + 0.018035 dATP + 0.0088429 dCTP + 0.0088429 dGTP + DNA replication + 0.018035 dTTP + 0.0079397 FAD + 0.0079397 Fe2+ + 0.0079397 Fe3+ + 0.261 L-glutamine + 0.261 L-glutamate + 0.40933 Glycine + 0.0018061 glycerol teichoic acid (n=45), linked, unsubstituted + 0.0018061 glycerol teichoic acid (n=45), linked, D-ala substituted + 0.0018061 glycerol teichoic acid (n=45), linked, glucose substituted + 0.0079397 Reduced glutathione + 0.042403 GTP + 41.257 H+ + 0.081948 L-histidine + 0.0018061 Isoheptadecanoyllipoteichoic acid (n=24), linked, unsubstituted + 0.0018061 Isoheptadecanoyllipoteichoic acid (n=24), linked, N-acetyl-D-glucosamine + 0.0018061 Isoheptadecanoyllipoteichoic acid (n=24), linked, D-alanine substituted + 0.0018061 Isoheptadecanoyllipoteichoic acid (n=24), linked, glucose substituted + 0.27043 L-isoleucine + 0.0079397 potassium + 0.34746 L-leucine + 0.3237 L-lysine + 0.1135 L-methionine + 0.0079397 magnesium + 0.0079397 Mn2+ + 0.0079397 Menaquinone 8 + 0.0079397 NAD+ + 0.0079397 NADP+ + 0.0085871 phosphatidylethanolamine (dioctadecanoyl, n-C18:0) + 0.0085871 Phosphatidylethanolamine (14-methyl-hexadecanoyl, anteiso-C17) + 0.0085871 Phosphatidylethanolamine (15-methyl-hexadecanoyl, iso-C17) + 0.0085871 Phosphatidylglycerol (dioctadecanoyl, n-C18:0) + 0.0085871 Phosphatidylglycerol (14-methyl-hexadecanoyl, anteiso-C17) + 0.0085871 Phosphatidylglycerol (15-methyl-hexadecanoyl, iso-C17) + 0.17619 L-phenylalanine + 0.0079397 Protoheme + 0.16103 L-proline + Protein biosynthesis + 0.0079397 Putrescine + 0.0079397 Pyridoxal 5-phosphate + 0.0079397 Ubiquinone-8 + 0.0079397 Riboflavin + RNA transcription + 0.21675 L-serine + 0.0079397 Siroheme + 0.0079397 sulfate + 0.0079397 Spermidine + 0.0018061 Stearoyllipoteichoic acid (n=24), linked, unsubstituted + 0.0018061 Stearoyllipoteichoic acid (n=24), linked, N-acetyl-D-glucosamine + 0.0018061 Stearoyllipoteichoic acid (n=24), linked, D-alanine substituted + 0.0018061 Stearoyllipoteichoic acid (n=24), linked, glucose substituted + 0.0018061 minor teichoic acid (acetylgalactosamine glucose phosphate, n=30) + 0.001806 teichuronic acid (GlcA + GalNac, 45 repeating unit) + 0.0079397 5,6,7,8-Tetrahydrofolate + 0.0079397 Thiamine diphosphate + 0.18684 L-threonine + 0.054496 L-tryptophan + 0.11104 L-tyrosine + 0.0018061 Undecaprenyl diphosphate + 0.001806 UDP-D-glucuronate + 0.028225 UTP + 0.30772 L-valine + 0.0079397 Zinc => 0.0072242 Peptidoglycan polymer (n-1 subunits) + 41.257 ADP + 0.0079397 apoprotein + Produced biomass + 0.0079397 Cobinamide + 0.0079397 5,6-Dimethylbenzimidazole + 45.354 H2O + 41.2491 phosphate + 0.1849 Diphosphate | cytosol | - | - | -
NO3R2: Nitrate reductase (Menaquinol-8) | 2 H+ [cytosol] + Menaquinol 8 [cytosol] + Nitrate [cytosol] => H2O [cytosol] + 2 H+ [extracellular space] + Menaquinone 8 [cytosol] + Nitrite [cytosol] | several | 1.7.99.4 | 1158518.3.629_3.peg or 1158518.3.630_4.peg or 1158518.3.631_2.peg or 1158518.3.632_1.peg | -
TMAOR1: Trimethylamine N-oxide reductase (menaquinol 8) | H+ + Menaquinol 8 + Trimethylamine N-oxide => H2O + Menaquinone 8 + trimethylamine | cytosol | 1.6.6.9 | - | -
NADH9: NADH dehydrogenase (demethylmenaquinone-8 & 0 protons) | 2-Demethylmenaquinone 8 + H+ + NADH => 2-Demethylmenaquinol 8 + NAD+ | cytosol | 1.6.5.3 | (UGK_RS13340 or UGK_RS13355) or UGK_RS10970 | -
TMAOR2: Trimethylamine N-oxide reductase (demethylmenaquinol 8) | 2-Demethylmenaquinol 8 + H+ + Trimethylamine N-oxide => 2-Demethylmenaquinone 8 + H2O + trimethylamine | cytosol | 1.6.6.9 | - | -

Genes: UGK_RS05945, UGK_RS05955, UGK_RS05940, UGK_RS05950, UGK_RS05960, 1158518.3.1938_10.peg, 1158518.3.1939_9.peg, 1158518.3.1940_11.peg, 1158518.3.1941_12.peg, 1158518.3.1966.peg, 1158518.3.1967.peg, UGK_RS14060, UGK_RS13340, UGK_RS13355, UGK_RS10970, 1158518.3.629_3.peg, 1158518.3.630_4.peg, 1158518.3.631_2.peg, 1158518.3.632_1.peg